One subsystem of AGORA2 Rahnella aquatilis DLL7529, a genome-scale metabolic model of Rahnella aquatilis DLL7529, version 2.01: 11 reactions and 16 genes.

- 5-O-(1-Carboxyvinyl)-3-phosphoshikimate => chorismate + hydrogenphosphate in the cytosol. chorismate synthase (EC 4.2.3.5), encoded by C2125_RS08010.
- D-Erythrose 4-phosphate + Water + Phosphoenolpyruvate => 2-Dehydro-3-deoxy-D-arabino-heptonate 7-phosphate + hydrogenphosphate in the cytosol. 3-deoxy-D-arabino-heptulosonate 7-phosphate synthetase (EC 4.1.2.15), encoded by unknown gene and (C2125_RS14550 or C2125_RS15815) and unknown gene.
- 2-Dehydro-3-deoxy-D-arabino-heptonate 7-phosphate => 3-Dehydroquinate + hydrogenphosphate in the cytosol. 3-dehydroquinate synthase (EC 4.2.3.4), encoded by C2125_RS09490.
- 3-Dehydroquinate => 3-Dehydroshikimate + Water in the cytosol. 3-dehydroquinate dehydratase, irreversible (EC 4.2.1.10), encoded by C2125_RS05775.
- 3-Dehydroshikimate + proton + Nicotinamide adenine dinucleotide phosphate - reduced <=> Nicotinamide adenine dinucleotide phosphate + Shikimate in the cytosol. shikimate dehydrogenase (EC 1.1.1.25), encoded by (C2125_RS14020 or C2125_RS17360) or C2125_RS16205.
- ATP + Shikimate => ADP + proton + Shikimate 5-phosphate in the cytosol. shikimate kinase (EC 2.7.1.71), encoded by C2125_RS09495 or C2125_RS02120.
- L-Arogenate + Oxaloacetate <=> L-aspartate + Prephenate in the cytosol. L-arogenate:2-oxoglutarate aminotransferase (EC 2.6.1.57), encoded by C2125_RS05510.
- proton + Prephenate => Carbon dioxide + Water + keto-phenylpyruvate in the cytosol. prephenate dehydratase (EC 4.2.1.51), encoded by C2125_RS15825 or C2125_RS05495.
- 2-Oxoglutarate + L-phenylalanine <=> L-glutamate + keto-phenylpyruvate in the cytosol. Phenylalanine Transaminase (EC 2.6.1.1, 2.6.1.42, 2.6.1.5, 2.6.1.57, 2.6.1.58, 2.6.1.9), encoded by C2125_RS05510 or (C2125_RS18155 and unknown gene).
- O2 + keto-phenylpyruvate => 2-Hydroxyphenylacetate + Carbon dioxide in the cytosol. Phenylpyruvate:Oxygen Oxidoreductase (Hydroxylating, Decarboxylating) (EC 1.13.11.27), encoded by C2125_RS06710.
- Pyrroloquinoline-quinone + Quinate => 3-Dehydroquinate + Reduced pyrroloquinoline-quinone in the cytosol. Quinate:pyrroloquinoline-quinone 5-oxidoreductase (EC 1.1.99.25), encoded by C2125_RS04740.

Genes: C2125_RS08010, C2125_RS14550, C2125_RS15815, C2125_RS09490, C2125_RS05775, C2125_RS05510, C2125_RS18155, C2125_RS15825, C2125_RS05495, C2125_RS06710, C2125_RS04740, C2125_RS14020, C2125_RS17360, C2125_RS16205, C2125_RS09495, C2125_RS02120

Subsystem: Phenylalanine metabolism